ROS Detoxification in an organism or community that the file does not name
Subsystem of BC04_20 (blhansen/GEM_method_review), a genome-scale metabolic model of an organism or community that the file does not name. It holds 7 reactions and 4 genes.
The model file names no subsystems; reactions are grouped by the subsystem or pathway that their identifiers have in BiGG, VMH, KEGG or MetaCyc, so a group may be only a fragment of its pathway.

1. catalase, EC 1.11.1.21, 1.11.1.6
   2 hydrogen peroxide → 2 H2O + dioxygen  (mitochondrion)
   Genes: HGNC:1516

2. superoxide dismutase, EC 1.15.1.1
   2 H+ + 2 superoxide → hydrogen peroxide + dioxygen  (cytoplasm)
   Genes: HGNC:11179

3. superoxide dismutase, extracellular, EC 1.15.1.1
   2 H+ + 2 superoxide → hydrogen peroxide + dioxygen  (extracellular space)
   Genes: HGNC:11181

4. superoxide dismutase, EC 1.15.1.1
   2 H+ + 2 superoxide → hydrogen peroxide + dioxygen  (mitochondrion)
   Genes: HGNC:11180

5. superoxide dismutase, nuclear, EC 1.15.1.1
   2 H+ + 2 superoxide → hydrogen peroxide + dioxygen  (nucleus)
   Genes: HGNC:11179

6. superoxide dismutase, peroxisome, EC 1.15.1.1
   2 H+ + 2 superoxide → hydrogen peroxide + dioxygen  (peroxisome)
   Genes: HGNC:11179

7. hydrogen-peroxide:hydrogen-peroxide oxidoreductase EC:1.11.1.6
   2 hydrogen peroxide → 2 H2O + dioxygen  (cytoplasm)
   Genes: HGNC:1516

Genes: HGNC:1516, HGNC:11179, HGNC:11181, HGNC:11180